Cardiolipin Biosynthesis CL(10:0/11:0/i-19:0/20:0) (SMP0176390, PW178082)

Organism: Homo sapiens
Category: Metabolic

Summary
Cardiolipin (CL) is an important component of the inner mitochondrial membrane where it constitutes about 20% of the total lipid composition. It is essential for the optimal function of numerous enzymes that are involved in mitochondrial energy metabolism (Wikipedia). Cardiolipin biosynthesis occurs mainly in the mitochondria, but there also exists an alternative synthesis route for CDP-diacylglycerol that takes place in the endoplasmic reticulum. This second route may supplement this pathway. All membrane-localized enzymes are coloured dark green in the image. First, dihydroxyacetone phosphate (or glycerone phosphate) from glycolysis is used by the cytosolic enzyme glycerol-3-phosphate dehydrogenase [NAD(+)] to synthesize sn-glycerol 3-phosphate. Second, the mitochondrial outer membrane enzyme glycerol-3-phosphate acyltransferase esterifies an acyl-group to the sn-1 position of sn-glycerol 3-phosphate to form 1-acyl-sn-glycerol 3-phosphate (lysophosphatidic acid or LPA). Third, the enzyme 1-acyl-sn-glycerol-3-phosphate acyltransferase converts LPA into phosphatidic acid (PA or 1,2-diacyl-sn-glycerol 3-phosphate) by esterifying an acyl-group to the sn-2 position of the glycerol backbone. PA is then transferred to the inner mitochondrial membrane to continue cardiolipin synthesis. Fourth, magnesium-dependent phosphatidate cytidylyltransferase catalyzes the conversion of PA into CDP-diacylglycerol. Fifth, CDP-diacylglycerol--glycerol-3-phosphate 3-phosphatidyltransferase synthesizes phosphatidylglycerophosphate (PGP). Sixth, phosphatidylglycerophosphatase and protein-tyrosine phosphatase dephosphorylates PGP to form phosphatidylglycerol (PG). Last, cardiolipin synthase catalyzes the synthesis of cardiolipin by transferring a phosphatidyl group from a second CDP-diacylglycerol to PG. It requires a divalent metal cation cofactor.

Reactions among these elements
1. Dihydroxyacetone phosphate + NADH => Glycerol 3-phosphate + NAD; enzyme: Glycerol-3-phosphate dehydrogenase [NAD(+)], cytoplasmic (GPD1)
2. Decanoyl-CoA + Glycerol 3-phosphate => Coenzyme A + LysoPA(10:0/0:0); enzyme: Glycerol-3-phosphate acyltransferase (GPAM), glycerol-3-phosphate acyltransferase

Proteins
Glycerol-3-phosphate dehydrogenase [NAD(+)], cytoplasmic (GPD1, P21695); 1-Acyl-sn-glycerol-3-phosphate acyltransferase epsilon (AGPAT5, Q9NUQ2); Phosphatidate cytidylyltransferase 2 (CDS2, O95674); CDP-diacylglycerol--glycerol-3-phosphate 3-phosphatidyltransferase, mitochondrial (PGS1, Q32NB8); Phosphatidylglycerophosphatase and protein-tyrosine phosphatase 1 (PTPMT1, Q8WUK0); Glycerol-3-phosphate acyltransferase

Genes in the diagram
GPAM

Metabolites
Coenzyme A; Cytidine monophosphate; Cytidine triphosphate; Decanoyl-CoA; Dihydroxyacetone phosphate; Glycerol 3-phosphate; Hydrogen Ion; LysoPA(10:0/0:0); NAD; NADH; PG(16:0/16:0); Phosphate; Pyrophosphate; Undecanoyl-CoA; Water

References
PMID 16678169, PMID 21173190, PMID 22409430, PMID 16460752, PMID 24549054, PMID 7772607, PMID 14702039, PMID 17974005